acyl-[acyl-carrier protein] thioesterase pathway in Brevundimonas naejangsanensis
Subsystem of Brevundimonas-naejangsanensis (paromita98/RECONSTRUCTION-OF-GENOME-SCALE-METABOLIC-MODEL), a genome-scale metabolic model of Brevundimonas naejangsanensis. It holds 6 reactions and 2 genes.

- H2O + Dodecanoyl-ACP -> H+ + ACP + ddca in the cytosol. Dodecanoyl-[acyl-carrier-protein] hydrolase (EC 3.1.2.21), encoded by NZ_CP032707_1_1718529_1720898 or NZ_CP032707_1_2501430_2499004.
- H2O + Decanoyl-ACP -> H+ + ACP + Decanoate in the cytosol. fatty-acyl-ACP hydrolase (EC 3.1.2.14), no gene assigned.
- H2O + Myristoyl-ACP -> H+ + ACP + Myristic acid in the cytosol. fatty-acyl-ACP hydrolase (EC 3.1.2.14), no gene assigned.
- H2O + Octanoyl-ACP -> H+ + ACP + octanoate in the cytosol. fatty-acyl-ACP hydrolase (EC 3.1.2.14), no gene assigned.
- H2O + Octadecanoyl-ACP -> H+ + ACP + ocdca in the cytosol. fatty-acyl-ACP hydrolase (EC 3.1.2.14), no gene assigned.
- H2O + Stearoyl-[acyl-carrier protein] -> H+ + ACP + ocdca in the cytosol. RXN-9548 (EC 3.1.2.14), no gene assigned.